Arginine and proline metabolism in Lactiplantibacillus plantarum
Subsystem of Lactobacillus plantarum strain Nizo2535 (Tjmoutinho/Lactobacillus), a genome-scale metabolic model of Lactiplantibacillus plantarum. It holds 21 reactions and 18 genes.
The model file names no subsystems; reactions are grouped by the subsystem or pathway that their identifiers have in BiGG, VMH, KEGG or MetaCyc, so a group may be only a fragment of its pathway.

1. Creatinine iminohydrolase (rxn02090_c), EC 3.5.4.1, 3.5.4.21
   H2O + H+ + Creatinine <-> NH3 + N-Methylhydantoin  (cytosol)
   Genes: 1590_._207_._peg_._2921

2. 1-Pyrroline-4-hydroxy-2-carboxylate aminohydrolase (decyclizing) (rxn01635_c), EC 3.5.4.22
   NH3 + 2,5-Dioxopentanoate -> H2O + H+ + 1-Pyrroline-4-hydroxy-2-carboxylate  (cytosol)
   Genes: 1590_._207_._peg_._2923

3. gamma-glutamyl-gamma aminobutyric acid dehydrogenase (rxn05127_c), EC 1.2.1.-
   H2O + NADP + gamma-glutamyl-gamma-butyraldehyde -> NADPH + 2 H+ + gamma-Glutamyl-GABA  (cytosol)
   Genes: 1590_._207_._peg_._1416

4. N2-Acetyl-L-ornithine:2-oxoglutarate aminotransferase (rxn01637_c), EC 2.6.1.11
   2-Oxoglutarate + N-Acetylornithine <-> L-Glutamate + 2-Acetamido-5-oxopentanoate  (cytosol)
   Genes: 1590_._207_._peg_._19

5. ATP:L-glutamate 5-phosphotransferase (rxn00179_c), EC 2.7.2.11
   ATP + L-Glutamate <-> ADP + L-Glutamyl 5-phosphate  (cytosol)
   Genes: 1590_._207_._peg_._478

6. L-glutamate-5-semialdehyde:NADP+ 5-oxidoreductase (phosphorylating) (rxn02373_c), EC 1.2.1.41
   NADPH + H+ + L-Glutamyl 5-phosphate -> NADP + Phosphate + L-Glutamate5-semialdehyde  (cytosol)
   Genes: 1590_._207_._peg_._477

7. L-glutamate 5-semialdehyde dehydratase (spontaneous) (rxn02374_c)
   L-Glutamate5-semialdehyde -> H2O + H+ + 1-Pyrroline-5-carboxylate  (cytosol)

8. L-Proline:NADP+ 5-oxidoreductase (rxn00931_c), EC 1.5.1.2
   NADP + L-Proline <-> NADPH + 2 H+ + 1-Pyrroline-5-carboxylate  (cytosol)
   Genes: 1590_._207_._peg_._1850

9. L-Proline:NAD+ 5-oxidoreductase (rxn00929_c), EC 1.5.1.2
   NAD + L-Proline <-> NADH + 2 H+ + 1-Pyrroline-5-carboxylate  (cytosol)
   Genes: 1590_._207_._peg_._1850

10. Acetyl-CoA:L-glutamate N-acetyltransferase (rxn00192_c), EC 2.3.1.1
   Acetyl-CoA + L-Glutamate -> CoA + H+ + N-Acetyl-L-glutamate  (cytosol)
   Genes: 1590_._207_._peg_._21

11. N2-Acetyl-L-ornithine:L-glutamate N-acetyltransferase (rxn01636_c), EC 2.3.1.35
   L-Glutamate + N-Acetylornithine <-> Ornithine + N-Acetyl-L-glutamate  (cytosol)
   Genes: 1590_._207_._peg_._21

12. L-ornithine carboxy-lyase (putrescine-forming) (rxn00470_c), EC 4.1.1.17
   Ornithine + H+ -> CO2 + Putrescine  (cytosol)
   Genes: 1590_._207_._peg_._2144

13. L-Arginine:4-aminobutanoate amidinotransferase (rxn01461_c), EC 2.1.4.1
   L-Arginine + GABA <-> Ornithine + 4-Guanidinobutanoate  (cytosol)
   Genes: 1590_._207_._peg_._1391 or 1590_._207_._peg_._2582

14. Carbamoyl-phosphate:L-ornithine carbamoyltransferase (rxn01019_c), EC 2.1.3.3
   Ornithine + Carbamoylphosphate -> Phosphate + H+ + Citrulline  (cytosol)
   Genes: 1590_._207_._peg_._18

15. ATP:N-acetyl-L-glutamate 5-phosphotransferase (rxn01917_c), EC 2.7.2.8
   ATP + N-Acetyl-L-glutamate <-> ADP + n-acetylglutamyl-phosphate  (cytosol)
   Genes: 1590_._207_._peg_._20 or 1590_._207_._peg_._20

16. N-acetyl-L-glutamate-5-semialdehyde:NADP+ 5-oxidoreductase (phosphrylating) (rxn02465_c), EC 1.2.1.38
   NADPH + H+ + n-acetylglutamyl-phosphate -> NADP + Phosphate + 2-Acetamido-5-oxopentanoate  (cytosol)
   Genes: 1590_._207_._peg_._22

17. 4-Guanidinobutanamide amidohydrolase (rxn02275_c), EC 3.5.1.4
   H2O + 4-Guanidinobutanamide -> NH3 + 4-Guanidinobutanoate  (cytosol)
   Genes: 1590_._207_._peg_._91

18. carbamoyl-phosphate:N2-acetyl-L-ornithine carbamoyltransferase (rxn05012_c), EC 2.1.3.9
   Carbamoylphosphate + N-Acetylornithine -> Phosphate + H+ + N-Acetyl-L-citrulline  (cytosol)
   Genes: 1590_._207_._peg_._1731 or 1590_._207_._peg_._2581

19. 4-Aminobutyraldehyde:NAD+ oxidoreductase (rxn01459_c), EC 1.2.1.3
   H2O + NADP + 4-Aminobutanal -> NADPH + 2 H+ + GABA  (cytosol)
   Genes: 1590_._207_._peg_._420

20. 4-aminobutanal:NAD+ 1-oxidoreductase (rxn01851_c), EC 1.2.1.-, 1.2.1.19, 1.2.1.3
   H2O + NAD + 4-Aminobutanal -> NADH + 2 H+ + GABA  (cytosol)
   Genes: 1590_._207_._peg_._420 or 1590_._207_._peg_._1416

21. rxn05126 (rxn05126_c), EC 1.2.1.-
   H2O + NAD + gamma-glutamyl-gamma-butyraldehyde -> NADH + 2 H+ + gamma-Glutamyl-GABA  (cytosol)
   Genes: 1590_._207_._peg_._1416